PRPP Biosynthesis (SMP0429070)

Organism: Fusobacterium nucleatum subsp. vincentii 3_1_36A2
Category: Metabolite Pathway / Metabolic
Propagated by homology from SMP0000926

Description
The biosynthesis of phosphoribosyl pyrophosphate begins as a product of the pentose phosphate and D-ribose 5-phosphate interaction. When catalyzed with a phosphopentomutase, the product is a ribose 1-phosphate. Ribose 1-phosphate can interact spontaneously with ATP resulting in a release of hydrogen ion, ADP and a ribose 1,5-biphosphate. Ribose 1,5-biphosphate is then phosphorylated through a ribose 1,5-bisphosphokinase resulting in the release of ADP and phosphoribosyl pyrophosphate. Phosphoribosyl pyrophosphate will then participate in the purine nucleotides de novo biosynthesis pathway. Alternatively pentose phosphate and D-ribose 5-phosphate's interaction can be phosphorylated through an ATP driven ribose-phosphate diphosphokinase resulting in a release of a hydrogen ion, an AMP and a phosphoribosyl pyrophosphate which will again participate in the purine nucleotides de novo biosynthesis pathway.